One subsystem of AGORA 1.03 Prevotella oralis ATCC 33269, a genome-scale metabolic model of Prevotella oralis ATCC 33269: 11 reactions and 9 genes.

reaction | equation | compartment | EC | gene rule | PMID
1-deoxy-D-xylulose 5-phosphate synthase | Glyceraldehyde 3-phosphate + H+ + pyruvate -> CO2 + 1-deoxy-D-xylulose 5-phosphate | cytosol | 2.2.1.7 | 873533.3.peg.1507 or 873533.3.peg.710 | -
1-deoxy-D-xylulose reductoisomerase, reversible | 1-deoxy-D-xylulose 5-phosphate + H+ + NADPH <-> 2-C-methyl-D-erythritol 4-phosphate + NADP+ | cytosol | - | g.3533.peg.704 | -
2-C-methyl-D-erythritol 4-phosphate cytidylyltransferase | 2-C-methyl-D-erythritol 4-phosphate + CTP + H+ -> 4-(cytidine 5-diphospho)-2-C-methyl-D-erythritol + Diphosphate | cytosol | 2.7.7.60 | g.3533.peg.953 or g.3533.peg.733 | -
4-(cytidine 5-diphospho)-2-C-methyl-D-erythritol kinase | 4-(cytidine 5-diphospho)-2-C-methyl-D-erythritol + ATP -> 2-phospho-4-(cytidine 5-diphospho)-2-C-methyl-D-erythritol + ADP + H+ | cytosol | 2.7.1.148 | g.3533.peg.1047 | -
2-C-methyl-D-erythritol 2,4-cyclodiphosphate synthase | 2-phospho-4-(cytidine 5-diphospho)-2-C-methyl-D-erythritol -> 2-C-methyl-D-erythritol 2,4-cyclodiphosphate + CMP | cytosol | 4.6.1.12 | g.3533.peg.463 | -
2C-methyl-D-erythritol 2,4 cyclodiphosphate dehydratase | 2-C-methyl-D-erythritol 2,4-cyclodiphosphate + NADH -> 1-hydroxy-2-methyl-2-(E)-butenyl 4-diphosphate + H2O + NAD+ | cytosol | - | g.3533.peg.367 | -
1-hydroxy-2-methyl-2-(E)-butenyl 4-diphosphate reductase (dmpp) | 1-hydroxy-2-methyl-2-(E)-butenyl 4-diphosphate + H+ + NADH -> Dimethylallyl diphosphate + H2O + NAD+ | cytosol | 1.17.1.2 | g.3533.peg.351 | -
4-hydroxy-3-methylbut-2-enyl diphosphate reductase (NADP), reversible | 1-hydroxy-2-methyl-2-(E)-butenyl 4-diphosphate + H+ + NADPH <-> Dimethylallyl diphosphate + H2O + NADP+ | cytosol | - | g.3533.peg.351 | -
1-hydroxy-2-methyl-2-(E)-butenyl 4-diphosphate reductase (ipdp) | 1-hydroxy-2-methyl-2-(E)-butenyl 4-diphosphate + H+ + NADH -> H2O + Isopentenyl diphosphate + NAD+ | cytosol | 1.17.1.2 | g.3533.peg.351 | -
prenyl transferase | Farnesyl diphosphate + 4 Isopentenyl diphosphate -> all-trans-Heptaprenyl diphosphate + 4 Diphosphate | cytosol | - | - | -
isopentenyl-diphosphateNAD(P)+ oxidoreductase | 1-hydroxy-2-methyl-2-(E)-butenyl 4-diphosphate + H+ + NADPH -> H2O + Isopentenyl diphosphate + NADP+ | cytosol | - | g.3533.peg.351 | -

Subsystem: Terpenoid backbone biosynthesis